One subsystem of iAF1260_fromGAMS (auz107/DS_Lab), a genome-scale metabolic model of an organism or community that the file does not name: 15 reactions.
The model file names no subsystems; reactions are grouped by the subsystem or pathway that their identifiers have in BiGG, VMH, KEGG or MetaCyc, so a group may be only a fragment of its pathway.

reaction | equation | compartment | EC | gene rule | PMID
murein polymerizing transglycosylase | 2 Undecaprenyl-diphospho-N-acetylmuramoyl-(N-acetylglucosamine)-L-ala-D-glu-meso-2,6-diaminopimeloyl-D-ala-D-ala [cytosol] => two linked disacharide pentapeptide murein units (uncrosslinked, middle of chain) [periplasm] + 2 H+ [periplasm] + 2 Undecaprenyl diphosphate [periplasm] | several | - | - | -
murein crosslinking transpeptidase 1A:(A2pm->D-ala) (periplasm) | two linked disacharide pentapeptide murein units (uncrosslinked, middle of chain) => two disacharide linked murein units, pentapeptide crosslinked tetrapeptide (A2pm->D-ala) (middle of chain) + ala-D | periplasm | - | - | -
murein D,D-carboxypeptidase (murein5px4p) (periplasm) | two disacharide linked murein units, pentapeptide crosslinked tetrapeptide (A2pm->D-ala) (middle of chain) + H2O => two disacharide linked murein units, tetrapeptide corsslinked tetrapeptide (A2pm->D-ala) (middle of chain) + ala-D | periplasm | 3.4.16.4 | - | -
murein L,D-carboxypeptidase (murein5px4p) (periplasm) | two disacharide linked murein units, pentapeptide crosslinked tetrapeptide (A2pm->D-ala) (middle of chain) + H2O => D-Alanyl-D-alanine + two disacharide linked murein units, tripeptide crosslinked tetrapeptide (A2pm->D-ala) (middle of chain) | periplasm | 3.4.17.13 | - | -
murein crosslinking transpeptidase 1B:(A2pm->A2pm) (periplasm) | two linked disacharide pentapeptide murein units (uncrosslinked, middle of chain) => two disacharide linked murein units, pentapeptide corsslinked tripeptide (A2pm->A2pm) (middle of chain) + D-Alanyl-D-alanine | periplasm | - | - | -
murein L,D-carboxypeptidase (murein5px3p) (periplasm) | two disacharide linked murein units, pentapeptide corsslinked tripeptide (A2pm->A2pm) (middle of chain) + H2O => two disacharide linked murein units, tripeptide crosslinked tripeptide (A2pm->A2pm) (middle of chain) + D-Alanyl-D-alanine | periplasm | 3.4.17.13 | - | -
murein D,D-carboxypeptidase (murein5p5p) (periplasm) | two linked disacharide pentapeptide murein units (uncrosslinked, middle of chain) + H2O => two linked disacharide pentapeptide and tetrapeptide murein units (uncrosslinked, middle of chain) + ala-D | periplasm | 3.4.16.4 | - | -
murein D,D-carboxypeptidase (murein5p4p) (periplasm) | two linked disacharide pentapeptide and tetrapeptide murein units (uncrosslinked, middle of chain) + H2O => ala-D + two linked disacharide tetrapeptide murein units (uncrosslinked, middle of chain) | periplasm | 3.4.16.4 | - | -
murein L,D-carboxypeptidase (murein4p4p) (periplasm) | two linked disacharide tetrapeptide murein units (uncrosslinked, middle of chain) + H2O => two linked disacharide tetrapeptide and tripeptide murein units (uncrosslinked, middle of chain) + ala-D | periplasm | 3.4.17.13 | - | -
murein L,D-carboxypeptidase (murein4p3p) (periplasm) | two linked disacharide tetrapeptide and tripeptide murein units (uncrosslinked, middle of chain) + H2O => ala-D + two linked disacharide tripeptide murein units (uncrosslinked, middle of chain) | periplasm | 3.4.17.13 | - | -
murein L,D-carboxypeptidase (murein5p5p) (periplasm) | two linked disacharide pentapeptide murein units (uncrosslinked, middle of chain) + H2O => two linked disacharide pentapeptide and tripeptide murein units (uncrosslinked, middle of chain) + D-Alanyl-D-alanine | periplasm | 3.4.17.13 | - | -
murein D,D-carboxypeptidase (murein5p3p) (periplasm) | H2O + two linked disacharide pentapeptide and tripeptide murein units (uncrosslinked, middle of chain) => two linked disacharide tetrapeptide and tripeptide murein units (uncrosslinked, middle of chain) + ala-D | periplasm | 3.4.16.4 | - | -
murein polymerizing transglycosylase 2 (three linked units) | two linked disacharide pentapeptide murein units (uncrosslinked, middle of chain) [periplasm] + Undecaprenyl-diphospho-N-acetylmuramoyl-(N-acetylglucosamine)-L-ala-D-glu-meso-2,6-diaminopimeloyl-D-ala-D-ala [cytosol] => three linked disacharide pentapeptide murein units (uncrosslinked, middle of chain) [periplasm] + Undecaprenyl diphosphate [periplasm] + H+ [periplasm] | several | - | - | -
murein crosslinking transpeptidase 1A:(A2pm->D-ala) (periplasm) | three linked disacharide pentapeptide murein units (uncrosslinked, middle of chain) => 2 ala-D + three disacharide linked murein units (pentapeptide crosslinked tetrapeptide (A2pm->D-ala) tetrapeptide corsslinked tetrapeptide (A2pm->D-ala)) (middle of chain) | periplasm | - | - | -
murein D,D-carboxypeptidase (murein5px4px4p) (periplasm) | three disacharide linked murein units (pentapeptide crosslinked tetrapeptide (A2pm->D-ala) tetrapeptide corsslinked tetrapeptide (A2pm->D-ala)) (middle of chain) + H2O => three disacharide linked murein units (tetrapeptide crosslinked tetrapeptide (A2pm->D-ala) & tetrapeptide corsslinked tetrapeptide (A2pm->D-ala)) (middle of chain) + ala-D | periplasm | 3.4.16.4 | - | -

Subsystem: Murein Biosynthesis